Pathway: Porphyrin metabolism - Acinetobacter baumannii AB307-0294
KEGG pathway abb00860
Organism: Acinetobacter baumannii AB307-0294 (Prokaryotes > Bacteria > other Gammaproteobacteria > Acinetobacter)
Projected from a reference pathway through KEGG orthologs, so not all of it need apply to this organism.
Class: Metabolism > Metabolism of cofactors and vitamins

Porphyrins are a group of chemical compounds with the backbone ring structure consisting of four linked pyrrole units. Metal complexes of porphyrins, as well as those of corrinoids with the one-carbon shorter ring structure, play important biological roles. They include iron-containing heme, magnesium-containing chlorophyll, nickel-containing coenzyme F430 and cobalt-containing cobamide (such as vitamin B12 coenzyme) as shown in this map.

[Heme biosynthesis, plants and bacteria, glutamate => heme (module M00121, complete in this genome)]
1. L-Glutamate => L-Glutamyl-tRNA(Glu). tRNA(Glu) + L-Glutamate + ATP <=> L-Glutamyl-tRNA(Glu) + Diphosphate + AMP (R05578, EC 6.1.1.17). Catalysed by glutamyl-tRNA synthetase: gltX (ABBFA_00307).
2. L-Glutamyl-tRNA(Glu) => (S)-4-Amino-5-oxopentanoate. L-Glutamyl-tRNA(Glu) + NADPH + H+ <=> (S)-4-Amino-5-oxopentanoate + tRNA(Glu) + NADP+ (R04109, EC 1.2.1.70). Catalysed by glutamyl-tRNA reductase: hemA (ABBFA_02752).
3. (S)-4-Amino-5-oxopentanoate => 5-Aminolevulinate. 5-Aminolevulinate <=> (S)-4-Amino-5-oxopentanoate (R02272, EC 5.4.3.8). Catalysed by glutamate-1-semialdehyde 2,1-aminomutase: hemL (ABBFA_00979).
4. 5-Aminolevulinate => Porphobilinogen. 2 5-Aminolevulinate <=> Porphobilinogen + 2 H2O (R00036, EC 4.2.1.24). Catalysed by porphobilinogen synthase: hemB (ABBFA_02686).
5. Porphobilinogen => Hydroxymethylbilane. 4 Porphobilinogen + H2O <=> Hydroxymethylbilane + 4 Ammonia (R00084, EC 2.5.1.61). Catalysed by hydroxymethylbilane synthase: hemC (ABBFA_03244).
6. Hydroxymethylbilane => Uroporphyrinogen III. Hydroxymethylbilane <=> Uroporphyrinogen III + H2O (R03165, EC 4.2.1.75). Catalysed by uroporphyrinogen-III synthase: hemD (ABBFA_03243).
7. Uroporphyrinogen III => Coproporphyrinogen III. Uroporphyrinogen III <=> Coproporphyrinogen III + 4 CO2 (R03197, EC 4.1.1.37). Catalysed by uroporphyrinogen decarboxylase: hemE (ABBFA_01057).
8. Coproporphyrinogen III => Protoporphyrinogen IX. Coproporphyrinogen III + Oxygen <=> Protoporphyrinogen IX + 2 CO2 + 2 H2O (R03220, EC 1.3.3.3). Catalysed by coproporphyrinogen III oxidase: hemF (ABBFA_00404). Alternatively: Coproporphyrinogen III + 2 S-Adenosyl-L-methionine <=> Protoporphyrinogen IX + 2 CO2 + 2 L-Methionine + 2 5'-Deoxyadenosine (R06895, EC 1.3.98.3). Catalysed by oxygen-independent coproporphyrinogen III oxidase: hemN_1 (ABBFA_00654).
9. Protoporphyrinogen IX => Protoporphyrin. Protoporphyrinogen IX + 3 Acceptor <=> Protoporphyrin + 3 Reduced acceptor (R12605, EC 1.3.99.-). Catalysed by protoporphyrinogen IX oxidase: ABBFA_02729.
10. Protoporphyrin => Heme. Protoporphyrin + Fe2+ <=> Heme + 2 H+ (R00310, EC 4.98.1.1). Catalysed by protoporphyrin/coproporphyrin ferrochelatase: hemH (ABBFA_03127).

[Siroheme biosynthesis, glutamyl-tRNA => siroheme (module M00846, complete in this genome)]
1. L-Glutamyl-tRNA(Glu) => (S)-4-Amino-5-oxopentanoate. Reaction R04109 (hemA), as in step 2 of module M00121.
2. (S)-4-Amino-5-oxopentanoate => 5-Aminolevulinate. Reaction R02272 (hemL), as in step 3 of module M00121.
3. 5-Aminolevulinate => Porphobilinogen. Reaction R00036 (hemB), as in step 4 of module M00121.
4. Porphobilinogen => Hydroxymethylbilane. Reaction R00084 (hemC), as in step 5 of module M00121.
5. Hydroxymethylbilane => Uroporphyrinogen III. Reaction R03165 (hemD), as in step 6 of module M00121.
6. Uroporphyrinogen III => Precorrin 2. 2 S-Adenosyl-L-methionine + Uroporphyrinogen III <=> 2 S-Adenosyl-L-homocysteine + Precorrin 2 (R03194, EC 2.1.1.107). Catalysed by uroporphyrin-III C-methyltransferase / precorrin-2 dehydrogenase / sirohydrochlorin ferrochelatase: cysG (ABBFA_00741).
7. Precorrin 2 => Sirohydrochlorin. Precorrin 2 + NAD+ <=> Sirohydrochlorin + NADH + H+ (R03947, EC 1.3.1.76). Catalysed by uroporphyrin-III C-methyltransferase / precorrin-2 dehydrogenase / sirohydrochlorin ferrochelatase: cysG.
8. Sirohydrochlorin => Siroheme. Siroheme + 2 H+ <=> Fe2+ + Sirohydrochlorin (R02864, EC 4.99.1.4). Catalysed by uroporphyrin-III C-methyltransferase / precorrin-2 dehydrogenase / sirohydrochlorin ferrochelatase: cysG.

[Cobalamin biosynthesis, cobyrinate a,c-diamide => cobalamin (module M00122, partly present)]
1. Cob(II)yrinate a,c diamide => Adenosyl cobyrinate a,c diamide. 2 ATP + 2 Cob(II)yrinate a,c diamide + [Reduced NADPH---hemoprotein reductase] <=> 2 Triphosphate + 2 Adenosyl cobyrinate a,c diamide + [Oxidized NADPH---hemoprotein reductase] (R12184, EC 2.5.1.17). Catalysed by cob(I)alamin adenosyltransferase: yvqK (ABBFA_00587).
2. Adenosyl cobyrinate a,c diamide => Adenosyl cobyrinate hexaamide. Reaction R05225. No gene is listed for this step.
3. Adenosyl cobyrinate hexaamide => Adenosyl cobinamide. Reaction R07302. No gene is listed for this step.
4. Adenosyl cobinamide => Adenosyl cobinamide phosphate. Adenosyl cobinamide + ATP <=> Adenosyl cobinamide phosphate + ADP (R05221, EC 2.7.1.156). Catalysed by adenosylcobinamide kinase / adenosylcobinamide-phosphate guanylyltransferase: cobP (ABBFA_01814). Alternatively: Adenosyl cobinamide + GTP <=> Adenosyl cobinamide phosphate + GDP (R06558, EC 2.7.1.156). Catalysed by adenosylcobinamide kinase / adenosylcobinamide-phosphate guanylyltransferase: cobP.
5. Adenosyl cobinamide phosphate => Adenosine-GDP-cobinamide. Adenosyl cobinamide phosphate + GTP <=> Adenosine-GDP-cobinamide + Diphosphate (R05222, EC 2.7.7.62). Catalysed by adenosylcobinamide kinase / adenosylcobinamide-phosphate guanylyltransferase: cobP.
6. New starting compound: Dimethylbenzimidazole => N1-(5-Phospho-alpha-D-ribosyl)-5,6-dimethylbenzimidazole. Nicotinate D-ribonucleotide + Dimethylbenzimidazole <=> Nicotinate + N1-(5-Phospho-alpha-D-ribosyl)-5,6-dimethylbenzimidazole + H+ (R04148, EC 2.4.2.21). Catalysed by nicotinate-nucleotide--dimethylbenzimidazole phosphoribosyltransferase: cobT (ABBFA_01813).
7. N1-(5-Phospho-alpha-D-ribosyl)-5,6-dimethylbenzimidazole => alpha-Ribazole. N1-(5-Phospho-alpha-D-ribosyl)-5,6-dimethylbenzimidazole + H2O <=> alpha-Ribazole + Orthophosphate (R04594, EC 3.1.3.73). Catalysed by alpha-ribazole phosphatase: pspB (ABBFA_01812).
8. Adenosine-GDP-cobinamide + alpha-Ribazole => Cobamide coenzyme. Cobamide coenzyme + GMP <=> Adenosine-GDP-cobinamide + alpha-Ribazole (R05223, EC 2.7.8.26). Catalysed by adenosylcobinamide-GDP ribazoletransferase: cobS (ABBFA_01810).

[Further reactions]
- Coproporphyrin III => Fe-coproporphyrin III. Fe-coproporphyrin III + 2 H+ <=> Coproporphyrin III + Fe2+ (R11329, EC 4.99.1.9). Catalysed by protoporphyrin/coproporphyrin ferrochelatase: hemH.
- Cob(I)yrinate a,c diamide => Adenosyl cobyrinate a,c diamide. Cob(I)yrinate a,c diamide + ATP <=> Adenosyl cobyrinate a,c diamide + Triphosphate (R05220, EC 2.5.1.17). Catalysed by cob(I)alamin adenosyltransferase: yvqK.
- Uroporphyrinogen I => Coproporphyrinogen I. Uroporphyrinogen I <=> Coproporphyrinogen I + 4 CO2 (R04972, EC 4.1.1.37). Catalysed by uroporphyrinogen decarboxylase: hemE.
- Fe2+ => Fe3+. Oxygen + 4 Fe2+ + 4 H+ <=> 4 Fe3+ + 2 H2O (R00078, EC 1.16.3.1). Catalysed by bacterioferritin: bfr_1 (ABBFA_00335), bfr_2 (ABBFA_02787).
- Heme => Heme O. Heme + H2O + trans,trans-Farnesyl diphosphate <=> Heme O + Diphosphate (R07411, EC 2.5.1.141). Catalysed by heme o synthase: cyoE (ABBFA_01275).
- Cob(I)alamin => Cobamide coenzyme. ATP + Cob(I)alamin <=> Triphosphate + Cobamide coenzyme (R01492, EC 2.5.1.17). Catalysed by cob(I)alamin adenosyltransferase: yvqK.
- Cobinamide => Adenosyl cobinamide. ATP + Cobinamide <=> Triphosphate + Adenosyl cobinamide (R07268, EC 2.5.1.17). Catalysed by cob(I)alamin adenosyltransferase: yvqK.

[Compounds on the reference map, across all species]
L-Glutamate; Heme; Glycine; L-Threonine; Cobamide coenzyme; 5-Aminolevulinate; Bilirubin; Biliverdin; Cytochrome c; Cob(II)alamin; Siroheme; Cob(I)alamin; Porphobilinogen; Aquacob(III)alamin; Hydroxymethylbilane; Uroporphyrinogen III; Protoporphyrinogen IX; Hemoglobin; Chlorophyllide; Protoporphyrin; Precorrin 2; Uroporphyrin III; 4,5-Dioxopentanoate; Cyanocobalamin; Protochlorophyllide; L-Glutamyl-tRNA(Glu); Transferrin[Fe(II)]2; Dimethylbenzimidazole; Transferrin[Fe(III)]2; (R)-1-Aminopropan-2-ol; Coproporphyrinogen III; Aminoimidazole ribotide; Magnesium protoporphyrin; (S)-4-Amino-5-oxopentanoate; D-1-Aminopropan-2-ol O-phosphate; Magnesium protoporphyrin monomethyl ester; N1-(5-Phospho-alpha-D-ribosyl)-5,6-dimethylbenzimidazole; Chlorophyll a; Chlorophyll b; Uroporphyrinogen I; Uroporphyrin I; Coproporphyrinogen I; Coproporphyrin I; Coproporphyrin III; Precorrin 3A; Cobyrinate; Cobinamide; alpha-Ribazole; Coenzyme F430; Sirohydrochlorin; Apoferritin; Apotransferrin; Oxyhemoglobin; Myoglobin; Cytochrome a; Catalase; Peroxidase; (3Z)-Phycocyanobilin; Bilirubin beta-diglucuronide; L-Urobilinogen; I-Urobilinogen; D-Urobilinogen; L-Urobilin; Urobilin; D-Urobilin; Pheophytin a; Bacteriopheophytin; (3Z)-Phycoerythrobilin; (3Z)-Phytochromobilin; Precorrin 6Y; Precorrin 6X; Hydrogenobyrinate; Precorrin 3B; Precorrin 4; Precorrin 8X; Precorrin 5; Hydrogenobyrinate a,c diamide; Cob(II)yrinate a,c diamide; Cob(I)yrinate a,c diamide; Adenosyl cobyrinate a,c diamide; Adenosyl cobyrinate hexaamide; Adenosyl cobinamide; Adenosyl cobinamide phosphate; Adenosine-GDP-cobinamide; Bacteriochlorophyll a; Bacteriochlorophyll b; Cobalt-sirohydrochlorin; Cobalt-precorrin 4; Cobalt-precorrin 6; Cobalt-dihydro-precorrin 6; Cobalt-precorrin 8; 15,16-Dihydrobiliverdin; 13(1)-Hydroxy-magnesium-protoporphyrin IX 13-monomethyl ester; 13(1)-Oxo-magnesium-protoporphyrin IX 13-monomethyl ester; Divinylprotochlorophyllide; Divinyl chlorophyllide a; Divinylchlorophyll a; Zn-Bacteriochlorophyll a; L-Threonine O-3-phosphate; Fe2+; Fe3+; Heme A; Heme O; Cobalt-precorrin 5A; Cobalt-precorrin 5B; Cobalt-precorrin 7; 7(1)-Hydroxychlorophyllide a; Chlorophyllide b; Cobalt-factor III; Pheophorbide a; Red chlorophyll catabolite; Pyropheophorbide a; Primary fluorescent chlorophyll catabolite; 7(1)-Hydroxychlorophyll a; 3-Vinylbacteriochlorophyllide a; 3-Hydroxyethylbacteriochlorophyllide a; 3-Hydroxyethylchlorophyllide a; Bacteriochlorophyllide a; Bacteriochlorophyllide b; 8-Ethyl-12-methyl-3-vinylbacteriochlorophyllide d; Bacteriochlorophyllide d; Bacteriochlorophyllide c; Bacteriochlorophyll d; Bacteriochlorophyll c; Ferritin; 5-Oxo-delta-bilirubin; Geranylgeranyl bacteriochlorophyllide a; Fe-coproporphyrin III; 8,12-Diethyl-3-vinylbacteriochlorophyllide d; 12-Ethyl-8-propyl-3-vinylbacteriochlorophyllide d; 12-Ethyl-8-isobutyl-3-vinylbacteriochlorophyllide d; 8-Ethyl-12-methylbacteriochlorophyllide d; 8,12-Diethylbacteriochlorophyllide d; 12-Ethyl-8-propylbacteriochlorophyllide d; 12-Ethyl-8-isobutylbacteriochlorophyllide d; Geranylgeranyl bacteriochlorophyllide b; Nickel-sirohydrochlorin; Nickel-sirohydrochlorin a,c-diamide; 15,17(3)-Seco-F430-17(3)-acid; Bacteriochlorophyllide e; Biliverdin-IX-delta; Biliverdin-IX-beta; 5-Hydroxybenzimidazole; 12,18-Didecarboxysiroheme; Dihydro-heme d1; Heme d1; 5-Methoxybenzimidazole; 5-Methoxy-6-methylbenzimidazole

[Modules complete in this genome]
- Heme biosynthesis, plants and bacteria, glutamate => heme (M00121)
- Siroheme biosynthesis, glutamyl-tRNA => siroheme (M00846)

[Related pathways]
- Purine metabolism; Alanine, aspartate and glutamate metabolism; Glycine, serine and threonine metabolism; Riboflavin metabolism
